One subsystem of output_orthofinder_from_CFT073 (PaulineGHG/aucomana), a genome-scale metabolic model of an organism or community that the file does not name: 3 reactions and 2 genes.

- GDP-α-D-mannose => GDP-4-dehydro-α-D-rhamnose + H2O in the cytosol. GDP-mannose 4,6-dehydratase, encoded by LF82_0900.
- GDP-4-dehydro-α-D-rhamnose => GDP-4-dehydro-6-deoxy-β-L-galactose in the cytosol. GDP-fucose synthetase, encoded by LF82_0626.
- GDP-4-dehydro-6-deoxy-β-L-galactose + NADPH + H+ => GDP-β-L-fucose + NADP+ in the cytosol. GDP-fucose synthetase, encoded by LF82_0626.

Genes: LF82_0626, LF82_0900

Subsystem: GDP-L-fucose biosynthesis I (from GDP-D-mannose)